One subsystem of AGORA2 Escherichia coli KTE8, a genome-scale metabolic model of Escherichia coli KTE8, version 2.01: 13 reactions and 8 genes.

- N-Acetyl-D-galactosaminyl-1,4-beta-N-acetylneuraminyl-2,3-alpha-D- galactosyl-1,4-beta-D-glucosylceramide + H2O <=> N-acetylneuraminate + GA2 in the cytosol. N-Acetyl-D-galactosaminyl-(N-acetylneuraminyl)-D-galactosyl-D-glucosylceramide Hydrolase, encoded by WP_000871488.1.
- beta-D-Galactosyl-1,4-beta-D-glucosylceramide + N-acetylneuraminate <=> alpha-N-acetylneuraminosyl-(2->3)-beta-D-galactosyl-(1->4)-beta-D-glucosylceramide(1-) + H2O in the cytosol. (N-Acetylneuraminyl)-D-galactosyl-D-glucosylceramide hydrolase, encoded by WP_000871488.1.
- beta-D-Galactosyl-1,4-beta-D-glucosylceramide + H2O <=> D-Galactose + D-glucosyl-N-acylsphingosine in the cytosol. beta-D-Galactosyl-1,4-beta-D-glucosylceramide galactohydrolase, encoded by WP_000177876.1 or WCI_RS21250.
- beta-D-Galactosyl-1,4-beta-D-glucosylceramide + H2O <=> beta D-Galactose + D-glucosyl-N-acylsphingosine in the cytosol. beta-D-Galactosyl-1,4-beta-D-glucosylceramide galactohydrolase, encoded by WCI_RS21250 or WP_000177876.1.
- ceramide 1-phosphate(2-) + H2O => N-acylsphingosine + phosphate in the cytosol. Phosphatidate Phosphatase (EC 3.1.3.4), encoded by WP_001298457.1.
- N-acylsphingosine + Phosphatidylcholine => diglyceride + sphingomyelin betaine in the cytosol. Sphingomyelin Synthase (Homo Sapiens), encoded by WP_000461633.1. MetaNetX MNXR104453.
- H2O + sphingomyelin betaine => choline phosphate(1-) + N-acylsphingosine + H+ in the cytosol. Sphingomyelin Phosphodiesterase (EC 3.1.4.12), encoded by WCI_RS01350.
- Phosphodimethylethanolamine + S-Adenosyl-L-methionine <=> S-Adenosyl-L-homocysteine + choline phosphate(1-) in the cytosol. S-Adenosyl-L-Methionine:Phosphodimethylethanolamine N-Methyltransferase (EC 2.1.1.103), encoded by WP_000139096.1. KEGG R06869; MetaNetX MNXR105386.
- N-methylethanolaminium phosphate(1-) + S-Adenosyl-L-methionine <=> Phosphodimethylethanolamine + S-Adenosyl-L-homocysteine + 2 H+ in the cytosol. S-Adenosyl-L-Methionine:Methylethanolamine Phosphate N-Methyltransferase (EC 2.1.1.103), encoded by WP_000139096.1. KEGG R06868; MetaNetX MNXR105385.
- H2O + sphingosine 1-phosphate(1-) => phosphate + sphingosine(1+) in the cytosol. Phosphatidate Phosphatase (EC 3.1.3.4), encoded by WP_001298457.1.
- N-acetylneuraminosyl-D-galactosyl-N-acetyl-D-galactosaminyl-(N-acetylneuraminosyl)-D-galactosyl-D-glucosylceramide dianion + H2O => N-acetylneuraminate + ganglioside GM1 in the cytosol. Sialidase, Cytosol (Neu2), encoded by WP_000871488.1.
- H+ + Palmitoyl-CoA (n-C16:0CoA) + L-serine => (2S)-1-hydroxy-3-oxooctadecan-2-aminium + CO2 + CoA in the cytosol. Serine C-Palmitoyltransferase (EC 2.3.1.50), encoded by WP_000184862.1. KEGG R01281; MetaNetX MNXR104347.
- H2O + (2S,3R)-2-azaniumyl-3-hydroxyoctadecyl phosphate => phosphate + sphinganine(1+) in the cytosol. 3-Sn-Phosphatidate Phosphohydrolase Sphingolipid Metabolism (EC 3.1.3.4), encoded by WP_001298457.1.

Genes: WP_000871488.1, WP_000177876.1, WCI_RS21250, WP_001298457.1, WCI_RS01350, WP_000184862.1, WP_000461633.1, WP_000139096.1

Subsystem: Sphingolipid metabolism